iCW773_rump (kaistsystemsbiology/MEResource): Transport, Outer Membrane
Organism: an organism or community that the file does not name
6 reactions and 3 genes.
The model file names no subsystems; reactions are grouped by the subsystem or pathway that their identifiers have in BiGG, VMH, KEGG or MetaCyc, so a group may be only a fragment of its pathway.

1. copper transport out via proton antiport
   Cu+ [cytoplasm] + H+ [extracellular] => Cu+ [extracellular] + H+ [cytoplasm]
   Genes: cg3281 or cg0771

2. deoxyadenosine transport via diffusion
   Deoxyadenosine [extracellular] <=> Deoxyadenosine [cytoplasm]

3. deoxycytidine transport via diffusion
   Deoxycytidine [extracellular] <=> Deoxycytidine [cytoplasm]

4. deoxyuridine transport via diffusion
   Deoxyuridine [extracellular] <=> Deoxyuridine [cytoplasm]

5. ferric 2,3-dihydroxybenzoylserine transport via ton system (extracellular)
   ferric 2,3-dihydroxybenzoylserine [cytoplasm] + H+ [extracellular] => ferric 2,3-dihydroxybenzoylserine [extracellular] + H+ [cytoplasm]
   Genes: cg0089

6. protoheme transport irreversible out via diffusion
   Protoheme [cytoplasm] => Protoheme [extracellular]